Valine, leucine, and isoleucine metabolism in Thermotoga maritima MSB8
Subsystem of iLJ478_20260310_9764 (ranaabarghout/kinGEMs), a genome-scale metabolic model of Thermotoga maritima MSB8. It holds 15 reactions and 12 genes.
The model file names no subsystems; reactions are grouped by the subsystem or pathway that their identifiers have in BiGG, VMH, KEGG or MetaCyc, so a group may be only a fragment of its pathway.

reaction | equation | compartment | EC | gene rule | PMID
Acetolactate synthase | H+ + 2 Pyruvate -> (S)-2-Acetolactate + CO2 | cytosol | 2.2.1.6 | TM0548 and ilvH | -
Dihydroxy-acid dehydratase (2,3-dihydroxy-3-methylbutanoate) | (R)-2,3-Dihydroxy-3-methylbutanoate -> 3-Methyl-2-oxobutanoate + H2O | cytosol | 4.2.1.9 | TM0551 | -
2-isopropylmalate synthase | 3-Methyl-2-oxobutanoate + Acetyl-CoA + H2O -> 3-Carboxy-3-hydroxy-4-methylpentanoate + CoA + H+ | cytosol | 2.3.3.13 | TM0552 or TM0553 | -
Ketol-acid reductoisomerase (2,3-dihydroxy-3-methylbutanoate) | (R)-2,3-Dihydroxy-3-methylbutanoate + NADP+ -> (S)-2-Acetolactate + H+ + NADPH | cytosol | 1.1.1.86, 1.1.1.383 | TM0550 | -
Isoleucine transaminase | 2-Oxoglutarate + L-Isoleucine -> (S)-3-Methyl-2-oxopentanoate + L-Glutamate | cytosol | 2.6.1.42 | TM0831 | -
Leucine transaminase | 2-Oxoglutarate + L-Leucine -> 4-Methyl-2-oxopentanoate + L-Glutamate | cytosol | 2.6.1.42, 2.6.1.6, 2.6.1.67 | TM0831 | -
3-isopropylmalate dehydrogenase | 3-Carboxy-2-hydroxy-4-methylpentanoate + NAD+ -> 3-Carboxy-4-methyl-2-oxopentanoate + H+ + NADH | cytosol | 1.1.1.85 | TM0556 | -
2-Oxo-4-methyl-3-carboxypentanoate decarboxylation | 3-Carboxy-4-methyl-2-oxopentanoate + H+ -> 4-Methyl-2-oxopentanoate + CO2 | cytosol | 1.1.1.85 | S_0001 | -
3-isopropylmalate dehydratase | 3-Carboxy-2-hydroxy-4-methylpentanoate -> 2-Isopropylmaleate + H2O | cytosol | 4.2.1.33 | TM0554 and leuD | -
2-isopropylmalate hydratase | 2-Isopropylmaleate + H2O -> 3-Carboxy-3-hydroxy-4-methylpentanoate | cytosol | 4.2.1.33 | TM0554 and leuD | -
L-threonine deaminase | L-Threonine -> 2-Oxobutanoate + Ammonium | cytosol | 4.3.1.19 | TM0356 | -
2-aceto-2-hydroxybutanoate synthase | 2-Oxobutanoate + H+ + Pyruvate -> (S)-2-Aceto-2-hydroxybutanoate + CO2 | cytosol | 2.2.1.6 | TM0548 and ilvH | -
Ketol-acid reductoisomerase (2-Acetolactate) | (S)-2-Aceto-2-hydroxybutanoate + H+ + NADPH -> (R)-2,3-Dihydroxy-3-methylpentanoate + NADP+ | cytosol | 1.1.1.86 | TM0550 | -
Dihydroxy-acid dehydratase (2,3-dihydroxy-3-methylpentanoate) | (R)-2,3-Dihydroxy-3-methylpentanoate -> (S)-3-Methyl-2-oxopentanoate + H2O | cytosol | 4.2.1.9 | TM0551 | -
Valine transaminase | 2-Oxoglutarate + L-Valine -> 3-Methyl-2-oxobutanoate + L-Glutamate | cytosol | 2.6.1.42, 2.6.1.6 | TM0831 | -

Genes: TM0548, ilvH, TM0551, TM0550, S_0001, TM0831, TM0556, TM0552, TM0553, TM0554, leuD, TM0356